A KEGG organism pathway
Organism: Penicillium rubens (Eukaryotes > Fungi > Ascomycetes > Eurotiomycetes) (part 1 of 9)
Projected from a reference pathway through KEGG orthologs, so not all of it need apply to this organism.

## Reaction sequence 1
1. Acetyl-[acyl-carrier protein] + Malonyl-[acyl-carrier protein] <=> Acetoacetyl-[acp]. Acetyl-[acyl-carrier protein] + Malonyl-[acyl-carrier protein] <=> Acetoacetyl-[acp] + CO2 + Acyl-carrier protein (R04355, EC 2.3.1.179, 2.3.1.86). Catalysed by fatty acid synthase subunit alpha, fungi type: N7525_000073, N7525_007664; 3-oxoacyl-[acyl-carrier-protein] synthase II: N7525_005345.
2. Acetoacetyl-[acp] <=> (3R)-3-Hydroxybutanoyl-[acyl-carrier protein]. (3R)-3-Hydroxybutanoyl-[acyl-carrier protein] + NADP+ <=> Acetoacetyl-[acp] + NADPH + H+ (R04533, EC 1.1.1.100, 2.3.1.86). Catalysed by 3-oxoacyl-[acyl-carrier protein] reductase: N7525_003148, N7525_008172, N7525_008287, N7525_010470; fatty acid synthase subunit alpha, fungi type: N7525_000073, N7525_007664.
3. (3R)-3-Hydroxybutanoyl-[acyl-carrier protein] <=> But-2-enoyl-[acyl-carrier protein]. (3R)-3-Hydroxybutanoyl-[acyl-carrier protein] <=> But-2-enoyl-[acyl-carrier protein] + H2O (R04428, EC 2.3.1.86). Catalysed by fatty acid synthase subunit beta, fungi type: N7525_000072, N7525_007667.
4. But-2-enoyl-[acyl-carrier protein] <=> Butyryl-[acp]. Butyryl-[acp] + NADP+ <=> But-2-enoyl-[acyl-carrier protein] + NADPH + H+ (R04430, EC 2.3.1.86, 1.3.1.-). Catalysed by fatty acid synthase subunit beta, fungi type: N7525_000072, N7525_007667; mitochondrial enoyl-[acyl-carrier protein] reductase / trans-2-enoyl-CoA reductase: N7525_000065.
5. Butyryl-[acp] + Malonyl-[acyl-carrier protein] <=> 3-Oxohexanoyl-[acp]. Butyryl-[acp] + Malonyl-[acyl-carrier protein] <=> 3-Oxohexanoyl-[acp] + CO2 + Acyl-carrier protein (R04952, EC 2.3.1.179, 2.3.1.86). Catalysed by fatty acid synthase subunit alpha, fungi type: N7525_000073, N7525_007664; 3-oxoacyl-[acyl-carrier-protein] synthase II: N7525_005345.
6. 3-Oxohexanoyl-[acp] <=> (3R)-3-Hydroxyhexanoyl-[acyl-carrier protein]. (3R)-3-Hydroxyhexanoyl-[acyl-carrier protein] + NADP+ <=> 3-Oxohexanoyl-[acp] + NADPH + H+ (R04953, EC 1.1.1.100, 2.3.1.86). Catalysed by 3-oxoacyl-[acyl-carrier protein] reductase: N7525_003148, N7525_008172, N7525_008287, N7525_010470; fatty acid synthase subunit alpha, fungi type: N7525_000073, N7525_007664.
7. (3R)-3-Hydroxyhexanoyl-[acyl-carrier protein] <=> trans-Hex-2-enoyl-[acp]. (3R)-3-Hydroxyhexanoyl-[acyl-carrier protein] <=> trans-Hex-2-enoyl-[acp] + H2O (R04954, EC 2.3.1.86). Catalysed by fatty acid synthase subunit beta, fungi type: N7525_000072, N7525_007667.
8. trans-Hex-2-enoyl-[acp] <=> Hexanoyl-[acp]. Hexanoyl-[acp] + NADP+ <=> trans-Hex-2-enoyl-[acp] + NADPH + H+ (R04956, EC 2.3.1.86, 1.3.1.-). Catalysed by fatty acid synthase subunit beta, fungi type: N7525_000072, N7525_007667; mitochondrial enoyl-[acyl-carrier protein] reductase / trans-2-enoyl-CoA reductase: N7525_000065.
9. Hexanoyl-[acp] + Malonyl-[acyl-carrier protein] <=> 3-Oxooctanoyl-[acp]. Hexanoyl-[acp] + Malonyl-[acyl-carrier protein] <=> 3-Oxooctanoyl-[acp] + CO2 + Acyl-carrier protein (R04957, EC 2.3.1.179, 2.3.1.86). Catalysed by fatty acid synthase subunit alpha, fungi type: N7525_000073, N7525_007664; 3-oxoacyl-[acyl-carrier-protein] synthase II: N7525_005345.
10. 3-Oxooctanoyl-[acp] <=> (3R)-3-Hydroxyoctanoyl-[acyl-carrier protein]. (3R)-3-Hydroxyoctanoyl-[acyl-carrier protein] + NADP+ <=> 3-Oxooctanoyl-[acp] + NADPH + H+ (R04536, EC 1.1.1.100, 2.3.1.86). Catalysed by 3-oxoacyl-[acyl-carrier protein] reductase: N7525_003148, N7525_008172, N7525_008287, N7525_010470; fatty acid synthase subunit alpha, fungi type: N7525_000073, N7525_007664.
11. (3R)-3-Hydroxyoctanoyl-[acyl-carrier protein] <=> trans-Oct-2-enoyl-[acp]. (3R)-3-Hydroxyoctanoyl-[acyl-carrier protein] <=> trans-Oct-2-enoyl-[acp] + H2O (R04537, EC 2.3.1.86). Catalysed by fatty acid synthase subunit beta, fungi type: N7525_000072, N7525_007667.
12. trans-Oct-2-enoyl-[acp] <=> Octanoyl-[acp]. Octanoyl-[acp] + NADP+ <=> trans-Oct-2-enoyl-[acp] + NADPH + H+ (R04959, EC 2.3.1.86, 1.3.1.-). Catalysed by fatty acid synthase subunit beta, fungi type: N7525_000072, N7525_007667; mitochondrial enoyl-[acyl-carrier protein] reductase / trans-2-enoyl-CoA reductase: N7525_000065.
13. Octanoyl-[acp] + Malonyl-[acyl-carrier protein] <=> 3-Oxodecanoyl-[acp]. Octanoyl-[acp] + Malonyl-[acyl-carrier protein] <=> 3-Oxodecanoyl-[acp] + CO2 + Acyl-carrier protein (R04960, EC 2.3.1.179, 2.3.1.86). Catalysed by fatty acid synthase subunit alpha, fungi type: N7525_000073, N7525_007664; 3-oxoacyl-[acyl-carrier-protein] synthase II: N7525_005345.
14. 3-Oxodecanoyl-[acp] <=> (3R)-3-Hydroxydecanoyl-[acyl-carrier protein]. (3R)-3-Hydroxydecanoyl-[acyl-carrier protein] + NADP+ <=> 3-Oxodecanoyl-[acp] + NADPH (R04534, EC 1.1.1.100, 2.3.1.86). Catalysed by 3-oxoacyl-[acyl-carrier protein] reductase: N7525_003148, N7525_008172, N7525_008287, N7525_010470; fatty acid synthase subunit alpha, fungi type: N7525_000073, N7525_007664.
15. (3R)-3-Hydroxydecanoyl-[acyl-carrier protein] <=> trans-Dec-2-enoyl-[acp]. (3R)-3-Hydroxydecanoyl-[acyl-carrier protein] <=> trans-Dec-2-enoyl-[acp] + H2O (R04535, EC 2.3.1.86). Catalysed by fatty acid synthase subunit beta, fungi type: N7525_000072, N7525_007667.
16. trans-Dec-2-enoyl-[acp] <=> Decanoyl-[acp]. Decanoyl-[acp] + NADP+ <=> trans-Dec-2-enoyl-[acp] + NADPH + H+ (R04962, EC 2.3.1.86, 1.3.1.-). Catalysed by fatty acid synthase subunit beta, fungi type: N7525_000072, N7525_007667; mitochondrial enoyl-[acyl-carrier protein] reductase / trans-2-enoyl-CoA reductase: N7525_000065.
17. Decanoyl-[acp] + Malonyl-[acyl-carrier protein] <=> 3-Oxododecanoyl-[acp]. Decanoyl-[acp] + Malonyl-[acyl-carrier protein] <=> 3-Oxododecanoyl-[acp] + CO2 + Acyl-carrier protein (R04963, EC 2.3.1.179, 2.3.1.86). Catalysed by fatty acid synthase subunit alpha, fungi type: N7525_000073, N7525_007664; 3-oxoacyl-[acyl-carrier-protein] synthase II: N7525_005345.
18. 3-Oxododecanoyl-[acp] <=> (3R)-3-Hydroxydodecanoyl-[acyl-carrier protein]. (3R)-3-Hydroxydodecanoyl-[acyl-carrier protein] + NADP+ <=> 3-Oxododecanoyl-[acp] + NADPH + H+ (R04964, EC 1.1.1.100, 2.3.1.86). Catalysed by 3-oxoacyl-[acyl-carrier protein] reductase: N7525_003148, N7525_008172, N7525_008287, N7525_010470; fatty acid synthase subunit alpha, fungi type: N7525_000073, N7525_007664.
19. (3R)-3-Hydroxydodecanoyl-[acyl-carrier protein] <=> trans-Dodec-2-enoyl-[acp]. (3R)-3-Hydroxydodecanoyl-[acyl-carrier protein] <=> trans-Dodec-2-enoyl-[acp] + H2O (R04965, EC 2.3.1.86). Catalysed by fatty acid synthase subunit beta, fungi type: N7525_000072, N7525_007667.
20. trans-Dodec-2-enoyl-[acp] <=> Dodecanoyl-[acyl-carrier protein]. Dodecanoyl-[acyl-carrier protein] + NADP+ <=> trans-Dodec-2-enoyl-[acp] + NADPH + H+ (R04725, EC 2.3.1.86, 1.3.1.-). Catalysed by fatty acid synthase subunit beta, fungi type: N7525_000072, N7525_007667; mitochondrial enoyl-[acyl-carrier protein] reductase / trans-2-enoyl-CoA reductase: N7525_000065.
21. Dodecanoyl-[acyl-carrier protein] + Malonyl-[acyl-carrier protein] <=> 3-Oxotetradecanoyl-[acp]. Dodecanoyl-[acyl-carrier protein] + Malonyl-[acyl-carrier protein] <=> 3-Oxotetradecanoyl-[acp] + CO2 + Acyl-carrier protein (R04726, EC 2.3.1.179, 2.3.1.86). Catalysed by fatty acid synthase subunit alpha, fungi type: N7525_000073, N7525_007664; 3-oxoacyl-[acyl-carrier-protein] synthase II: N7525_005345.
22. 3-Oxotetradecanoyl-[acp] <=> (3R)-3-Hydroxytetradecanoyl-[acyl-carrier protein]. (3R)-3-Hydroxytetradecanoyl-[acyl-carrier protein] + NADP+ <=> 3-Oxotetradecanoyl-[acp] + NADPH + H+ (R04566, EC 1.1.1.100, 2.3.1.86). Catalysed by 3-oxoacyl-[acyl-carrier protein] reductase: N7525_003148, N7525_008172, N7525_008287, N7525_010470; fatty acid synthase subunit alpha, fungi type: N7525_000073, N7525_007664.
23. (3R)-3-Hydroxytetradecanoyl-[acyl-carrier protein] <=> trans-Tetradec-2-enoyl-[acp]. (3R)-3-Hydroxytetradecanoyl-[acyl-carrier protein] <=> trans-Tetradec-2-enoyl-[acp] + H2O (R04568, EC 2.3.1.86). Catalysed by fatty acid synthase subunit beta, fungi type: N7525_000072, N7525_007667.
24. trans-Tetradec-2-enoyl-[acp] <=> Tetradecanoyl-[acp]. Tetradecanoyl-[acp] + NADP+ <=> trans-Tetradec-2-enoyl-[acp] + NADPH + H+ (R04967, EC 2.3.1.86, 1.3.1.-). Catalysed by fatty acid synthase subunit beta, fungi type: N7525_000072, N7525_007667; mitochondrial enoyl-[acyl-carrier protein] reductase / trans-2-enoyl-CoA reductase: N7525_000065.
25. Tetradecanoyl-[acp] + Malonyl-[acyl-carrier protein] <=> 3-Oxohexadecanoyl-[acp]. Tetradecanoyl-[acp] + Malonyl-[acyl-carrier protein] <=> 3-Oxohexadecanoyl-[acp] + CO2 + Acyl-carrier protein (R04968, EC 2.3.1.179, 2.3.1.86). Catalysed by fatty acid synthase subunit alpha, fungi type: N7525_000073, N7525_007664; 3-oxoacyl-[acyl-carrier-protein] synthase II: N7525_005345.
26. 3-Oxohexadecanoyl-[acp] <=> (3R)-3-Hydroxypalmitoyl-[acyl-carrier protein]. (3R)-3-Hydroxypalmitoyl-[acyl-carrier protein] + NADP+ <=> 3-Oxohexadecanoyl-[acp] + NADPH + H+ (R04543, EC 1.1.1.100, 2.3.1.86). Catalysed by 3-oxoacyl-[acyl-carrier protein] reductase: N7525_003148, N7525_008172, N7525_008287, N7525_010470; fatty acid synthase subunit alpha, fungi type: N7525_000073, N7525_007664.
27. (3R)-3-Hydroxypalmitoyl-[acyl-carrier protein] <=> trans-Hexadec-2-enoyl-[acp]. (3R)-3-Hydroxypalmitoyl-[acyl-carrier protein] <=> trans-Hexadec-2-enoyl-[acp] + H2O (R04544, EC 2.3.1.86). Catalysed by fatty acid synthase subunit beta, fungi type: N7525_000072, N7525_007667.
28. trans-Hexadec-2-enoyl-[acp] <=> Hexadecanoyl-[acp]. Hexadecanoyl-[acp] + NADP+ <=> trans-Hexadec-2-enoyl-[acp] + NADPH + H+ (R04970, EC 2.3.1.86, 1.3.1.-). Catalysed by fatty acid synthase subunit beta, fungi type: N7525_000072, N7525_007667; mitochondrial enoyl-[acyl-carrier protein] reductase / trans-2-enoyl-CoA reductase: N7525_000065.

## Reaction sequence 2
1. Acetyl-CoA + Oxaloacetate <=> Citrate. Citrate + CoA <=> Acetyl-CoA + H2O + Oxaloacetate (R00351, EC 2.3.3.1, 2.3.3.5). Catalysed by citrate synthase: N7525_002001, N7525_009729.
2. Citrate <=> Isocitrate. Citrate <=> cis-Aconitate + H2O (R01325, EC 4.2.1.3). Catalysed by aconitate hydratase: N7525_005999, N7525_011245. Then: Isocitrate <=> cis-Aconitate + H2O (R01900, EC 4.2.1.3). Catalysed by aconitate hydratase: N7525_005999, N7525_011245. Alternatively: Citrate <=> Isocitrate (R01324, EC 4.2.1.3). Catalysed by aconitate hydratase: N7525_005999, N7525_011245.
3. Isocitrate <=> 2-Oxoglutarate. Isocitrate + NADP+ <=> Oxalosuccinate + NADPH + H+ (R01899, EC 1.1.1.42). Catalysed by isocitrate dehydrogenase: N7525_008801. Then: Oxalosuccinate <=> 2-Oxoglutarate + CO2 (R00268, EC 1.1.1.42). Catalysed by isocitrate dehydrogenase: N7525_008801. Alternatively: Isocitrate + NADP+ <=> 2-Oxoglutarate + CO2 + NADPH + H+ (R00267, EC 1.1.1.42). Catalysed by isocitrate dehydrogenase: N7525_008801. Alternatively: Isocitrate + NAD+ <=> 2-Oxoglutarate + CO2 + NADH + H+ (R00709, EC 1.1.1.41). Catalysed by isocitrate dehydrogenase (NAD+): N7525_000118, N7525_003051.
4. 2-Oxoglutarate + Enzyme N6-(lipoyl)lysine => [Dihydrolipoyllysine-residue succinyltransferase] S-succinyldihydrolipoyllysine. 2-Oxoglutarate + Thiamin diphosphate <=> 3-Carboxy-1-hydroxypropyl-ThPP + CO2 (R00621, EC 1.2.4.2). Catalysed by 2-oxoglutarate dehydrogenase E1 component: N7525_005743. Then: 3-Carboxy-1-hydroxypropyl-ThPP + Enzyme N6-(lipoyl)lysine <=> [Dihydrolipoyllysine-residue succinyltransferase] S-succinyldihydrolipoyllysine + Thiamin diphosphate (R03316, EC 1.2.4.2). Catalysed by 2-oxoglutarate dehydrogenase E1 component: N7525_005743. Alternatively: 2-Oxoglutarate + Enzyme N6-(lipoyl)lysine <=> [Dihydrolipoyllysine-residue succinyltransferase] S-succinyldihydrolipoyllysine + CO2 (R01700, EC 1.2.4.2). Catalysed by 2-oxoglutarate dehydrogenase E1 component: N7525_005743.
5. [Dihydrolipoyllysine-residue succinyltransferase] S-succinyldihydrolipoyllysine => Succinyl-CoA + Enzyme N6-(dihydrolipoyl)lysine. Succinyl-CoA + Enzyme N6-(dihydrolipoyl)lysine <=> CoA + [Dihydrolipoyllysine-residue succinyltransferase] S-succinyldihydrolipoyllysine (R02570, EC 2.3.1.61). Catalysed by 2-oxoglutarate dehydrogenase E2 component (dihydrolipoamide succinyltransferase): N7525_009285.
6. Enzyme N6-(dihydrolipoyl)lysine <=> Enzyme N6-(lipoyl)lysine. Enzyme N6-(dihydrolipoyl)lysine + NAD+ <=> Enzyme N6-(lipoyl)lysine + NADH + H+ (R07618, EC 1.8.1.4). Catalysed by dihydrolipoyl dehydrogenase: N7525_008904.
7. Succinyl-CoA <=> Succinate. GTP + Succinate + CoA <=> GDP + Orthophosphate + Succinyl-CoA (R00432, EC 6.2.1.4). Catalysed by succinyl-CoA synthetase alpha subunit: N7525_001868, N7525_002698; succinyl-CoA synthetase beta subunit: N7525_003499, N7525_009401. Alternatively: ITP + Succinate + CoA <=> IDP + Orthophosphate + Succinyl-CoA (R00727, EC 6.2.1.4). Catalysed by succinyl-CoA synthetase alpha subunit: N7525_001868, N7525_002698; succinyl-CoA synthetase beta subunit: N7525_003499, N7525_009401.
8. Succinate <=> Fumarate. Quinone + Succinate <=> Hydroquinone + Fumarate (R02164, EC 1.3.5.1). Catalysed by succinate dehydrogenase (ubiquinone) flavoprotein subunit: N7525_009017; succinate dehydrogenase (ubiquinone) iron-sulfur subunit: N7525_007576; succinate dehydrogenase (ubiquinone) cytochrome b560 subunit: N7525_004946; succinate dehydrogenase (ubiquinone) membrane anchor subunit: N7525_010286.
9. Fumarate <=> (S)-Malate. (S)-Malate <=> Fumarate + H2O (R01082, EC 4.2.1.2). Catalysed by fumarate hydratase, class II: N7525_004010.
10. (S)-Malate <=> Oxaloacetate. (S)-Malate + NAD+ <=> Oxaloacetate + NADH + H+ (R00342, EC 1.1.1.37). Catalysed by malate dehydrogenase: N7525_002040, N7525_006335, N7525_007402, N7525_008615.

## Reaction sequence 3
1. beta-D-Glucose 6-phosphate <=> D-Glucono-1,5-lactone 6-phosphate. beta-D-Glucose 6-phosphate + NADP+ <=> D-Glucono-1,5-lactone 6-phosphate + NADPH + H+ (R02736, EC 1.1.1.363, 1.1.1.49). Catalysed by glucose-6-phosphate 1-dehydrogenase: N7525_008775. Alternatively: beta-D-Glucose 6-phosphate + NAD+ <=> D-Glucono-1,5-lactone 6-phosphate + NADH + H+ (R10907, EC 1.1.1.363). Catalysed by glucose-6-phosphate 1-dehydrogenase: N7525_008775.
2. D-Glucono-1,5-lactone 6-phosphate <=> 6-Phospho-D-gluconate. D-Glucono-1,5-lactone 6-phosphate + H2O <=> 6-Phospho-D-gluconate (R02035, EC 3.1.1.31). Catalysed by 6-phosphogluconolactonase: N7525_003856.
3. 6-Phospho-D-gluconate <=> D-Ribulose 5-phosphate. 6-Phospho-D-gluconate + NADP+ <=> D-Ribulose 5-phosphate + CO2 + NADPH + H+ (R01528, EC 1.1.1.44). Catalysed by 6-phosphogluconate dehydrogenase: N7525_001484, N7525_001673, N7525_004667. Alternatively: 6-Phospho-D-gluconate + NAD+ <=> D-Ribulose 5-phosphate + CO2 + NADH + H+ (R10221, EC 1.1.1.343). Catalysed by 6-phosphogluconate dehydrogenase: N7525_001484, N7525_001673, N7525_004667.
4. D-Ribulose 5-phosphate <=> D-Xylulose 5-phosphate (R01529, EC 5.1.3.1). Catalysed by ribulose-phosphate 3-epimerase: N7525_002392.
5. From the product of step 3: D-Ribulose 5-phosphate <=> D-Ribose 5-phosphate. D-Ribose 5-phosphate <=> D-Ribulose 5-phosphate (R01056, EC 5.3.1.6). Catalysed by ribose 5-phosphate isomerase A: N7525_006505; ribose 5-phosphate isomerase B: N7525_004231.
6. D-Ribose 5-phosphate + D-Xylulose 5-phosphate <=> Sedoheptulose 7-phosphate + D-Glyceraldehyde 3-phosphate. Sedoheptulose 7-phosphate + D-Glyceraldehyde 3-phosphate <=> D-Ribose 5-phosphate + D-Xylulose 5-phosphate (R01641, EC 2.2.1.1). Catalysed by transketolase: N7525_002926.
7. Sedoheptulose 7-phosphate + D-Glyceraldehyde 3-phosphate <=> D-Erythrose 4-phosphate + D-Fructose 6-phosphate (R08575, EC 2.2.1.2). Catalysed by transaldolase: N7525_008218.
8. D-Erythrose 4-phosphate + D-Xylulose 5-phosphate <=> D-Fructose 6-phosphate + D-Glyceraldehyde 3-phosphate. D-Fructose 6-phosphate + D-Glyceraldehyde 3-phosphate <=> D-Erythrose 4-phosphate + D-Xylulose 5-phosphate (R01067, EC 2.2.1.1). Catalysed by transketolase: N7525_002926.
9. D-Fructose 6-phosphate <=> alpha-D-Glucose 6-phosphate. alpha-D-Glucose 6-phosphate <=> D-Fructose 6-phosphate (R13199, EC 5.3.1.9). Catalysed by glucose-6-phosphate isomerase: N7525_004388.
10. alpha-D-Glucose 6-phosphate <=> beta-D-Glucose 6-phosphate (R02739, EC 5.1.3.15, 5.3.1.9). Catalysed by glucose-6-phosphate 1-epimerase: N7525_000693; glucose-6-phosphate isomerase: N7525_004388.

## Reaction sequence 4
1. Pyruvate <=> (S)-2-Acetolactate. (S)-2-Acetolactate + CO2 <=> 2 Pyruvate (R00226, EC 2.2.1.6). Catalysed by acetolactate synthase I/II/III large subunit: N7525_003167, N7525_004076, N7525_009529; acetolactate synthase I/III small subunit: N7525_004509.
2. (S)-2-Acetolactate <=> 3-Hydroxy-3-methyl-2-oxobutanoic acid (R05071, EC 1.1.1.86). Catalysed by ketol-acid reductoisomerase: N7525_002461.
3. 3-Hydroxy-3-methyl-2-oxobutanoic acid => (R)-2,3-Dihydroxy-3-methylbutanoate. (R)-2,3-Dihydroxy-3-methylbutanoate + NADP+ <=> 3-Hydroxy-3-methyl-2-oxobutanoic acid + NADPH + H+ (R04440, EC 1.1.1.86). Catalysed by ketol-acid reductoisomerase: N7525_002461.
  Alternative to steps 2-3: (S)-2-Acetolactate => (R)-2,3-Dihydroxy-3-methylbutanoate. (R)-2,3-Dihydroxy-3-methylbutanoate + NADP+ <=> (S)-2-Acetolactate + NADPH + H+ (R04439, EC 1.1.1.86). Catalysed by ketol-acid reductoisomerase: N7525_002461.
4. (R)-2,3-Dihydroxy-3-methylbutanoate <=> 3-Methyl-2-oxobutanoic acid. (R)-2,3-Dihydroxy-3-methylbutanoate <=> 3-Methyl-2-oxobutanoic acid + H2O (R04441, EC 4.2.1.9). Catalysed by dihydroxy-acid dehydratase: N7525_000733, N7525_004112.
5. 3-Methyl-2-oxobutanoic acid <=> L-Valine. L-Valine + 2-Oxoglutarate <=> 3-Methyl-2-oxobutanoic acid + L-Glutamate (R01214, EC 2.6.1.42). Catalysed by branched-chain amino acid aminotransferase: N7525_001378, N7525_004132, N7525_004306, N7525_007662.
6. New starting compound: 2-Oxobutanoate <=> (S)-2-Aceto-2-hydroxybutanoate. Pyruvate + 2-Oxobutanoate <=> (S)-2-Aceto-2-hydroxybutanoate + CO2 (R08648, EC 2.2.1.6). Catalysed by acetolactate synthase I/II/III large subunit: N7525_003167, N7525_004076, N7525_009529; acetolactate synthase I/III small subunit: N7525_004509.
7. (S)-2-Aceto-2-hydroxybutanoate <=> (R)-3-Hydroxy-3-methyl-2-oxopentanoate (R05069, EC 1.1.1.86). Catalysed by ketol-acid reductoisomerase: N7525_002461.
8. (R)-3-Hydroxy-3-methyl-2-oxopentanoate => (R)-2,3-Dihydroxy-3-methylpentanoate. (R)-2,3-Dihydroxy-3-methylpentanoate + NADP+ <=> (R)-3-Hydroxy-3-methyl-2-oxopentanoate + NADPH + H+ (R05068, EC 1.1.1.86). Catalysed by ketol-acid reductoisomerase: N7525_002461.
9. (R)-2,3-Dihydroxy-3-methylpentanoate <=> (S)-3-Methyl-2-oxopentanoic acid. (R)-2,3-Dihydroxy-3-methylpentanoate <=> (S)-3-Methyl-2-oxopentanoic acid + H2O (R05070, EC 4.2.1.9). Catalysed by dihydroxy-acid dehydratase: N7525_000733, N7525_004112.
10. (S)-3-Methyl-2-oxopentanoic acid <=> L-Isoleucine. L-Isoleucine + 2-Oxoglutarate <=> (S)-3-Methyl-2-oxopentanoic acid + L-Glutamate (R02199, EC 2.6.1.42). Catalysed by branched-chain amino acid aminotransferase: N7525_001378, N7525_004132, N7525_004306, N7525_007662.

## Reaction sequence 5
1. 5-Phospho-alpha-D-ribose 1-diphosphate <=> 1-(5-Phospho-D-ribosyl)-ATP. 1-(5-Phospho-D-ribosyl)-ATP + Diphosphate <=> ATP + 5-Phospho-alpha-D-ribose 1-diphosphate (R01071, EC 2.4.2.17). Catalysed by ATP phosphoribosyltransferase: N7525_007474.
2. 1-(5-Phospho-D-ribosyl)-ATP <=> Phosphoribosyl-AMP. 1-(5-Phospho-D-ribosyl)-ATP + H2O <=> Phosphoribosyl-AMP + Diphosphate (R04035, EC 3.6.1.31). Catalysed by phosphoribosyl-ATP pyrophosphohydrolase / phosphoribosyl-AMP cyclohydrolase / histidinol dehydrogenase: N7525_010429.
3. Phosphoribosyl-AMP <=> 5-(5-Phospho-D-ribosylaminoformimino)-1-(5-phosphoribosyl)-imidazole-4-carboxamide. Phosphoribosyl-AMP + H2O <=> 5-(5-Phospho-D-ribosylaminoformimino)-1-(5-phosphoribosyl)-imidazole-4-carboxamide (R04037, EC 3.5.4.19). Catalysed by phosphoribosyl-ATP pyrophosphohydrolase / phosphoribosyl-AMP cyclohydrolase / histidinol dehydrogenase: N7525_010429.
4. 5-(5-Phospho-D-ribosylaminoformimino)-1-(5-phosphoribosyl)-imidazole-4-carboxamide <=> N-(5'-Phospho-D-1'-ribulosylformimino)-5-amino-1-(5''-phospho-D-ribosyl)-4-imidazolecarboxamide (R04640, EC 5.3.1.16). Catalysed by phosphoribosylformimino-5-aminoimidazole carboxamide ribotide isomerase: N7525_001871.
5. N-(5'-Phospho-D-1'-ribulosylformimino)-5-amino-1-(5''-phospho-D-ribosyl)-4-imidazolecarboxamide <=> D-erythro-1-(Imidazol-4-yl)glycerol 3-phosphate. N-(5'-Phospho-D-1'-ribulosylformimino)-5-amino-1-(5''-phospho-D-ribosyl)-4-imidazolecarboxamide + L-Glutamine <=> D-erythro-1-(Imidazol-4-yl)glycerol 3-phosphate + 1-(5'-Phosphoribosyl)-5-amino-4-imidazolecarboxamide + L-Glutamate (R04558, EC 4.3.2.10). Catalysed by imidazole glycerol-phosphate synthase: N7525_007717.
6. D-erythro-1-(Imidazol-4-yl)glycerol 3-phosphate <=> 3-(Imidazol-4-yl)-2-oxopropyl phosphate. D-erythro-1-(Imidazol-4-yl)glycerol 3-phosphate <=> 3-(Imidazol-4-yl)-2-oxopropyl phosphate + H2O (R03457, EC 4.2.1.19). Catalysed by imidazoleglycerol-phosphate dehydratase: N7525_009554.
7. 3-(Imidazol-4-yl)-2-oxopropyl phosphate <=> L-Histidinol phosphate. L-Histidinol phosphate + 2-Oxoglutarate <=> 3-(Imidazol-4-yl)-2-oxopropyl phosphate + L-Glutamate (R03243, EC 2.6.1.9). Catalysed by histidinol-phosphate aminotransferase: N7525_010498.
8. L-Histidinol phosphate <=> L-Histidinol. L-Histidinol phosphate + H2O <=> L-Histidinol + Orthophosphate (R03013, EC 3.1.3.15). Catalysed by histidinol-phosphatase (PHP family): N7525_003553.
9. L-Histidinol <=> L-Histidinal. L-Histidinol + NAD+ <=> L-Histidinal + NADH + H+ (R03012, EC 1.1.1.23). Catalysed by phosphoribosyl-ATP pyrophosphohydrolase / phosphoribosyl-AMP cyclohydrolase / histidinol dehydrogenase: N7525_010429.
10. L-Histidinal <=> L-Histidine. L-Histidinal + H2O + NAD+ <=> L-Histidine + NADH + H+ (R01163, EC 1.1.1.23). Catalysed by phosphoribosyl-ATP pyrophosphohydrolase / phosphoribosyl-AMP cyclohydrolase / histidinol dehydrogenase: N7525_010429.

## Reaction sequence 6 (genes listed for only part of it)
1. 5-Phospho-alpha-D-ribose 1-diphosphate + L-Glutamine <=> 5-Phosphoribosylamine. 5-Phosphoribosylamine + Diphosphate + L-Glutamate <=> L-Glutamine + 5-Phospho-alpha-D-ribose 1-diphosphate + H2O (R01072, EC 2.4.2.14). Catalysed by amidophosphoribosyltransferase: N7525_009712.
2. 5-Phosphoribosylamine <=> 5'-Phosphoribosylglycinamide. ATP + 5-Phosphoribosylamine + Glycine <=> ADP + Orthophosphate + 5'-Phosphoribosylglycinamide (R04144, EC 6.3.4.13). Catalysed by phosphoribosylamine--glycine ligase / phosphoribosylformylglycinamidine cyclo-ligase: N7525_009550.
3. 5'-Phosphoribosylglycinamide <=> 5'-Phosphoribosyl-N-formylglycinamide. 10-Formyltetrahydrofolate + 5'-Phosphoribosylglycinamide <=> Tetrahydrofolate + 5'-Phosphoribosyl-N-formylglycinamide (R04325, EC 2.1.2.2). Catalysed by phosphoribosylglycinamide formyltransferase: N7525_004258.
4. 5'-Phosphoribosyl-N-formylglycinamide <=> 2-(Formamido)-N1-(5'-phosphoribosyl)acetamidine. ATP + 5'-Phosphoribosyl-N-formylglycinamide + L-Glutamine + H2O <=> ADP + Orthophosphate + 2-(Formamido)-N1-(5'-phosphoribosyl)acetamidine + L-Glutamate (R04463, EC 6.3.5.3). Catalysed by phosphoribosylformylglycinamidine synthase: N7525_008398.
5. 2-(Formamido)-N1-(5'-phosphoribosyl)acetamidine <=> Aminoimidazole ribotide. ATP + 2-(Formamido)-N1-(5'-phosphoribosyl)acetamidine <=> ADP + Orthophosphate + Aminoimidazole ribotide (R04208, EC 6.3.3.1). Catalysed by phosphoribosylamine--glycine ligase / phosphoribosylformylglycinamidine cyclo-ligase: N7525_009550.
6. Aminoimidazole ribotide <=> 5-Carboxyamino-1-(5-phospho-D-ribosyl)imidazole. Reaction R07404. No gene is listed for this step.
7. 5-Carboxyamino-1-(5-phospho-D-ribosyl)imidazole <=> 1-(5-Phospho-D-ribosyl)-5-amino-4-imidazolecarboxylate. Reaction R07405. No gene is listed for this step.
  Alternative to steps 6-7: Aminoimidazole ribotide <=> 1-(5-Phospho-D-ribosyl)-5-amino-4-imidazolecarboxylate. 1-(5-Phospho-D-ribosyl)-5-amino-4-imidazolecarboxylate <=> Aminoimidazole ribotide + CO2 (R04209, EC 4.1.1.21). Catalysed by phosphoribosylaminoimidazole carboxylase: N7525_005771.
8. 1-(5-Phospho-D-ribosyl)-5-amino-4-imidazolecarboxylate <=> 1-(5'-Phosphoribosyl)-5-amino-4-(N-succinocarboxamide)-imidazole. ATP + 1-(5-Phospho-D-ribosyl)-5-amino-4-imidazolecarboxylate + L-Aspartate <=> ADP + Orthophosphate + 1-(5'-Phosphoribosyl)-5-amino-4-(N-succinocarboxamide)-imidazole (R04591, EC 6.3.2.6). Catalysed by phosphoribosylaminoimidazole-succinocarboxamide synthase: N7525_009171.
9. 1-(5'-Phosphoribosyl)-5-amino-4-(N-succinocarboxamide)-imidazole <=> 1-(5'-Phosphoribosyl)-5-amino-4-imidazolecarboxamide. 1-(5'-Phosphoribosyl)-5-amino-4-(N-succinocarboxamide)-imidazole <=> Fumarate + 1-(5'-Phosphoribosyl)-5-amino-4-imidazolecarboxamide (R04559, EC 4.3.2.2). Catalysed by adenylosuccinate lyase: N7525_009799.
10. 1-(5'-Phosphoribosyl)-5-amino-4-imidazolecarboxamide <=> 1-(5'-Phosphoribosyl)-5-formamido-4-imidazolecarboxamide. 10-Formyltetrahydrofolate + 1-(5'-Phosphoribosyl)-5-amino-4-imidazolecarboxamide <=> Tetrahydrofolate + 1-(5'-Phosphoribosyl)-5-formamido-4-imidazolecarboxamide (R04560, EC 2.1.2.3). Catalysed by phosphoribosylaminoimidazolecarboxamide formyltransferase / IMP cyclohydrolase: N7525_004447.
11. 1-(5'-Phosphoribosyl)-5-formamido-4-imidazolecarboxamide <=> IMP. IMP + H2O <=> 1-(5'-Phosphoribosyl)-5-formamido-4-imidazolecarboxamide (R01127, EC 3.5.4.10). Catalysed by phosphoribosylaminoimidazolecarboxamide formyltransferase / IMP cyclohydrolase: N7525_004447.

## Reaction sequence 7
1. alpha-D-Glucose <=> alpha-D-Glucose 6-phosphate. ATP + alpha-D-Glucose <=> ADP + alpha-D-Glucose 6-phosphate (R01786, EC 2.7.1.1). Catalysed by hexokinase: N7525_004038, N7525_005393, N7525_006968, N7525_009681, N7525_009851.
2. alpha-D-Glucose 6-phosphate <=> D-Fructose 6-phosphate. Reaction R13199 (N7525_004388), as in step 9 of reaction sequence 3.
3. D-Fructose 6-phosphate <=> D-Fructose 1,6-bisphosphate. ATP + D-Fructose 6-phosphate <=> ADP + D-Fructose 1,6-bisphosphate (R00756, EC 2.7.1.11). Catalysed by 6-phosphofructokinase 1: N7525_001252.
4. D-Fructose 1,6-bisphosphate <=> Glycerone phosphate + D-Glyceraldehyde 3-phosphate (R01068, EC 4.1.2.13). Catalysed by fructose-bisphosphate aldolase, class II: N7525_000853, N7525_007579, N7525_009369.
5. Glycerone phosphate <=> D-Glyceraldehyde 3-phosphate. D-Glyceraldehyde 3-phosphate <=> Glycerone phosphate (R01015, EC 5.3.1.1). Catalysed by triosephosphate isomerase (TIM): N7525_004232, N7525_006850.
6. D-Glyceraldehyde 3-phosphate <=> 3-Phospho-D-glyceroyl phosphate. D-Glyceraldehyde 3-phosphate + Orthophosphate + NAD+ <=> 3-Phospho-D-glyceroyl phosphate + NADH + H+ (R01061, EC 1.2.1.12). Catalysed by glyceraldehyde 3-phosphate dehydrogenase (phosphorylating): N7525_008001.
7. 3-Phospho-D-glyceroyl phosphate <=> 3-Phospho-D-glycerate. ATP + 3-Phospho-D-glycerate <=> ADP + 3-Phospho-D-glyceroyl phosphate (R01512, EC 2.7.2.3). Catalysed by phosphoglycerate kinase: N7525_011148.
8. 3-Phospho-D-glycerate <=> 2-Phospho-D-glycerate. 2-Phospho-D-glycerate <=> 3-Phospho-D-glycerate (R01518, EC 5.4.2.12). Catalysed by 2,3-bisphosphoglycerate-independent phosphoglycerate mutase: N7525_001011.
9. 2-Phospho-D-glycerate <=> Phosphoenolpyruvate. 2-Phospho-D-glycerate <=> Phosphoenolpyruvate + H2O (R00658, EC 4.2.1.11). Catalysed by enolase 1/2/3: N7525_000172.
10. Phosphoenolpyruvate <=> Pyruvate. ATP + Pyruvate <=> ADP + Phosphoenolpyruvate (R00200, EC 2.7.1.40). Catalysed by pyruvate kinase: N7525_000412.

## Reaction sequence 8 (genes listed for only part of it)
1. 2-Oxoglutarate + Acetyl-CoA <=> (R)-2-Hydroxybutane-1,2,4-tricarboxylate. Acetyl-CoA + H2O + 2-Oxoglutarate <=> (R)-2-Hydroxybutane-1,2,4-tricarboxylate + CoA (R00271, EC 2.3.3.14). Catalysed by homocitrate synthase: N7525_005048.
2. (R)-2-Hydroxybutane-1,2,4-tricarboxylate <=> (Z)-But-1-ene-1,2,4-tricarboxylate. Reaction R03444. No gene is listed for this step.
3. (Z)-But-1-ene-1,2,4-tricarboxylate <=> Homoisocitrate. Homoisocitrate <=> (Z)-But-1-ene-1,2,4-tricarboxylate + H2O (R04371, EC 4.2.1.36). Catalysed by homoaconitate hydratase: N7525_011096.
4. Homoisocitrate <=> 2-Oxoadipate. Homoisocitrate + NAD+ <=> 2-Oxoadipate + CO2 + NADH + H+ (R01934, EC 1.1.1.87). Catalysed by homoisocitrate dehydrogenase: N7525_000423.
5. 2-Oxoadipate <=> L-2-Aminoadipate. L-2-Aminoadipate + 2-Oxoglutarate <=> 2-Oxoadipate + L-Glutamate (R01939, EC 2.6.1.39). Catalysed by aromatic amino acid aminotransferase I / 2-aminoadipate transaminase: N7525_001399.
6. L-2-Aminoadipate <=> L-2-Aminoadipate adenylate. L-2-Aminoadipate + ATP <=> L-2-Aminoadipate adenylate + Diphosphate (R03098, EC 1.2.1.95). Catalysed by L-2-aminoadipate reductase: N7525_005598.
7. L-2-Aminoadipate adenylate <=> alpha-Aminoadipoyl-S-acyl enzyme. L-2-Aminoadipate adenylate + Holo-Lys2 <=> alpha-Aminoadipoyl-S-acyl enzyme + AMP (R04863, EC 1.2.1.95). Catalysed by L-2-aminoadipate reductase: N7525_005598.
8. alpha-Aminoadipoyl-S-acyl enzyme <=> L-2-Aminoadipate 6-semialdehyde. alpha-Aminoadipoyl-S-acyl enzyme + NADPH + H+ <=> L-2-Aminoadipate 6-semialdehyde + Holo-Lys2 + NADP+ (R04390, EC 1.2.1.95). Catalysed by L-2-aminoadipate reductase: N7525_005598.
9. L-2-Aminoadipate 6-semialdehyde <=> N6-(L-1,3-Dicarboxypropyl)-L-lysine. N6-(L-1,3-Dicarboxypropyl)-L-lysine + NADP+ + H2O <=> L-Glutamate + L-2-Aminoadipate 6-semialdehyde + NADPH + H+ (R02315, EC 1.5.1.10). Catalysed by saccharopine dehydrogenase (NADP+, L-glutamate forming): N7525_000842, N7525_005645.
10. N6-(L-1,3-Dicarboxypropyl)-L-lysine <=> L-Lysine. N6-(L-1,3-Dicarboxypropyl)-L-lysine + NAD+ + H2O <=> L-Lysine + 2-Oxoglutarate + NADH + H+ (R00715, EC 1.5.1.7). Catalysed by saccharopine dehydrogenase (NAD+, L-lysine forming): N7525_000851.

## Reaction sequence 9
1. L-Leucine <=> 4-Methyl-2-oxopentanoate. L-Leucine + 2-Oxoglutarate <=> 4-Methyl-2-oxopentanoate + L-Glutamate (R01090, EC 2.6.1.42). Catalysed by branched-chain amino acid aminotransferase: N7525_001378, N7525_004132, N7525_004306, N7525_007662.
2. 4-Methyl-2-oxopentanoate + Enzyme N6-(lipoyl)lysine => [Dihydrolipoyllysine-residue (2-methylpropanoyl)transferase] S-(3-methylbutanoyl)dihydrolipoyllysine. 4-Methyl-2-oxopentanoate + Thiamin diphosphate <=> 3-Methyl-1-hydroxybutyl-ThPP + CO2 (R07601, EC 1.2.4.4). Catalysed by 2-oxoisovalerate dehydrogenase E1 component subunit alpha: N7525_001685; 2-oxoisovalerate dehydrogenase E1 component subunit beta: N7525_001458. Then: 3-Methyl-1-hydroxybutyl-ThPP + Enzyme N6-(lipoyl)lysine <=> [Dihydrolipoyllysine-residue (2-methylpropanoyl)transferase] S-(3-methylbutanoyl)dihydrolipoyllysine + Thiamin diphosphate (R07602, EC 1.2.4.4). Catalysed by 2-oxoisovalerate dehydrogenase E1 component subunit alpha: N7525_001685; 2-oxoisovalerate dehydrogenase E1 component subunit beta: N7525_001458.
3. [Dihydrolipoyllysine-residue (2-methylpropanoyl)transferase] S-(3-methylbutanoyl)dihydrolipoyllysine <=> 3-Methylbutanoyl-CoA + Enzyme N6-(dihydrolipoyl)lysine. 3-Methylbutanoyl-CoA + Enzyme N6-(dihydrolipoyl)lysine <=> CoA + [Dihydrolipoyllysine-residue (2-methylpropanoyl)transferase] S-(3-methylbutanoyl)dihydrolipoyllysine (R04097, EC 2.3.1.168). Catalysed by 2-oxoisovalerate dehydrogenase E2 component (dihydrolipoyl transacylase): N7525_005704.
4. Enzyme N6-(dihydrolipoyl)lysine <=> Enzyme N6-(lipoyl)lysine. Reaction R07618 (N7525_008904), as in step 6 of reaction sequence 2.
5. From the product of step 3: 3-Methylbutanoyl-CoA <=> 3-Methylcrotonyl-CoA. 3-Methylbutanoyl-CoA + FAD <=> 3-Methylcrotonyl-CoA + FADH2 (R04095, EC 1.3.8.4, 1.3.8.7). Catalysed by acyl-CoA dehydrogenase: N7525_004113, N7525_008278; isovaleryl-CoA dehydrogenase: N7525_008419.
6. 3-Methylcrotonyl-CoA <=> 3-Methylglutaconyl-CoA. ATP + 3-Methylcrotonyl-CoA + HCO3- <=> ADP + Orthophosphate + 3-Methylglutaconyl-CoA (R04138, EC 6.4.1.4). Catalysed by 3-methylcrotonyl-CoA carboxylase alpha subunit: N7525_008423; 3-methylcrotonyl-CoA carboxylase beta subunit: N7525_008418.
7. 3-Methylglutaconyl-CoA <=> (S)-3-Hydroxy-3-methylglutaryl-CoA. (S)-3-Hydroxy-3-methylglutaryl-CoA <=> 3-Methylglutaconyl-CoA + H2O (R02085, EC 4.2.1.18). Catalysed by methylglutaconyl-CoA hydratase: N7525_003198.
8. (S)-3-Hydroxy-3-methylglutaryl-CoA <=> Acetoacetate. (S)-3-Hydroxy-3-methylglutaryl-CoA <=> Acetyl-CoA + Acetoacetate (R01360, EC 4.1.3.4). Catalysed by hydroxymethylglutaryl-CoA lyase: N7525_007535, N7525_009841.

## Reaction sequence 10
1. L-Aspartate <=> 4-Phospho-L-aspartate. ATP + L-Aspartate <=> ADP + 4-Phospho-L-aspartate (R00480, EC 2.7.2.4). Catalysed by aspartate kinase: N7525_008524.

The pathway described above: Metabolic pathways - Penicillium rubens
KEGG pathway pcs01100
Class: Pathway map
